Pathway: beta-Lactam resistance - Sphingobium indicum B90A
KEGG pathway sinb01501
Organism: Sphingobium indicum B90A (Prokaryotes > Bacteria > Alphaproteobacteria > Sphingobium)
The steps and any description are KEGG's general ones. This genome's genes are matched to them by orthology.
Class: Human Diseases > Drug resistance: antimicrobial

## Interactions and regulation (reference wiring, genes placed by orthology)
* Key: -> activation, -| inhibition, => induced expression, =| repressed expression, --- binding, -+- dissociation, ..> indirect effect, -/- lost interaction, ... state change.
* UDPMurNAc(oyl-L-Ala-D-gamma-Glu-L-Lys-D-Ala-D-Ala) -| SIDU_11390 [ampR]
* SIDU_00785 [nagZ] -| SIDU_00735 [blaI] (indirect effect)
* SIDU_00735 [blaI] =| SIDU_00310 [penP]/SIDU_12880 [penP]
* SIDU_00310 [penP]/SIDU_12880 [penP] -| beta-Lactam antibiotics
* beta-Lactam antibiotics -| SIDU_03985 [mrcA]/SIDU_09960 [mrcA]/SIDU_15570 [mrcA]; SIDU_05370 [mrdA]; SIDU_00855 [ftsI]; the complex of SIDU_02285 [acrB] group (SIDU_02285 [acrB], SIDU_05130 [acrB], SIDU_10985 [acrB], SIDU_11745 [acrB], SIDU_14675 [acrB]) + SIDU_02280 [acrA] group (SIDU_02280 [acrA], SIDU_10990 [acrA], SIDU_11750 [acrA], SIDU_14680 [acrA]) + SIDU_02485 [tolC] group (SIDU_02485 [tolC], SIDU_00550 [oprM], SIDU_05135 [oprM], SIDU_11130 [oprM], SIDU_11555 [oprM], SIDU_11740 [oprM])
* beta-Lactam antibiotics -> SIDU_04660 [ampG] (indirect effect)
* beta-Lactam antibiotics -> SIDU_00740 [blaR1]
* SIDU_00740 [blaR1] -| SIDU_00735 [blaI]
* SIDU_04660 [ampG] -> SIDU_00785 [nagZ] (indirect effect)
* SIDU_00785 [nagZ] -| SIDU_11390 [ampR] (indirect effect)
* SIDU_11385 [bla2] -| beta-Lactam antibiotics

## Genes
* SIDU_04660: MFS transporter [K08218]
* SIDU_00785: beta-hexosaminidase [K01207; EC 3.2.1.52]
* SIDU_11390: LysR family transcriptional regulator [K17850]
* SIDU_00740: energy transducer TonB [K02172]
* SIDU_00735: CopY family transcriptional repressor [K02171]
* SIDU_00310: serine hydrolase [K17836; EC 3.5.2.6]
* SIDU_04500: class
* SIDU_12880: serine hydrolase [K17836; EC 3.5.2.6]
* SIDU_02280: secretion protein HylD [K03585]
* SIDU_05125: hemolysin
* SIDU_10990: secretion protein HylD [K03585]
* SIDU_11750: acriflavine resistance protein E [K03585]
* SIDU_14680: secretion protein HylD [K03585]
* SIDU_02285: multidrug transporter AcrB [K18138]
* SIDU_05130: multidrug transporter [K18138]
* SIDU_10985: multidrug transporter AcrB [K18138]
* SIDU_11745: multidrug transporter [K18138]
* SIDU_14675: ABC transporter permease [K18138]
* SIDU_00550: multidrug transporter [K18139]
* SIDU_05135: transporter [K18139]
* SIDU_11130: RND transporter [K18139]
* SIDU_11555: RND transporter [K18139]
* SIDU_11740: transporter [K18139]
* SIDU_02485: hypothetical protein [K12340]
* SIDU_03985: penicillin-binding protein [K05366; EC 2.4.99.28, 3.4.16.4]
* SIDU_09960: penicillin-binding protein [K05366; EC 2.4.99.28, 3.4.16.4]
* SIDU_15570: penicillin-binding protein [K05366; EC 2.4.99.28, 3.4.16.4]
* SIDU_05370: penicillin-binding protein 2 [K05515; EC 3.4.16.4]
* SIDU_00855: peptidoglycan glycosyltransferase [K03587; EC 3.4.16.4]
* SIDU_11385: subclass B3 metallo-beta-lactamase [K17837; EC 3.5.2.6]

## Modules complete in this genome
* beta-Lactam resistance, Bla system (M00627)
